De Novo Triacylglycerol Biosynthesis TG(10:0/12:0/a-25:0) (SMP0104865, PW105906)

Organism: Rattus norvegicus
Category: Metabolic

Description
A triglyceride (TG, triacylglycerol, TAG, or triacylglyceride) is an ester derived from glycerol and three fatty acids. Triglycerides are the main constituents of body fat in humans and other animals, as well as vegetable fat. They are also present in the blood to enable the bidirectional transference of adipose fat and blood glucose from the liver, and are a major component of human skin oils (Wikipedia). De novo biosynthesis of triglycerides is also known as the phosphatidic acid pathway, and it is mainly associated with the liver and adipose tissue. All membrane-localized enzymes are coloured dark green in the image. First, dihydroxyacetone phosphate (or glycerone phosphate) from glycolysis is used by the cytosolic enzyme glycerol-3-phosphate dehydrogenase [NAD(+)] to synthesize sn-glycerol 3-phosphate. Second, the mitochondrial outer membrane enzyme glycerol-3-phosphate acyltransferase esterifies an acyl-group to the sn-1 position of sn-glycerol 3-phosphate to form 1-acyl-sn-glycerol 3-phosphate (lysophosphatidic acid or LPA). The next three steps are localized to the endoplasmic reticulum membrane. The enzyme 1-acyl-sn-glycerol-3-phosphate acyltransferase converts LPA into phosphatidic acid (1,2-diacyl-sn-glycerol 3-phosphate) by esterifying an acyl-group to the sn-2 position of the glycerol backbone. Next, magnesium-dependent phosphatidate phosphatase catalyzes the conversion of phosphatidic acid into diacylglycerol. Last, the enzyme diacylglycerol O-acyltransferase synthesizes triacylglycerol from diacylglycerol and a fatty acyl-CoA.

Reactions
1. NADH + Dihydroxyacetone phosphate + Hydrogen Ion => NAD + Glycerol 3-phosphate; catalyst: Glycerol-3-phosphate dehydrogenase [NAD(+)], cytoplasmic (Gpd1l)
2. Decanoyl-CoA + Glycerol 3-phosphate => Coenzyme A + LPA(10:0/0:0); catalyst: Glycerol-3-phosphate acyltransferase 2, mitochondrial (Gpat2)
3. Transport: LPA(10:0/0:0) [Mitochondrial Outer Membrane] => LPA(10:0/0:0) [Endoplasmic Reticulum Membrane]
4. Lauroyl-CoA + LPA(10:0/0:0) => Coenzyme A + PA(10:0/12:0); catalyst: 1-acylglycerol-3-phosphate O-acyltransferase 1
5. PA(10:0/12:0) + Water => DG(10:0/12:0/0:0) + Phosphate; catalyst: Lipin 2
6. Anteisopentacosanoyl-CoA + DG(10:0/12:0/0:0) => Coenzyme A + TG(10:0/12:0/a-25:0); catalyst: Diacylglycerol O-acyltransferase (Dgat1)

Linked pathways
Glycolysis via Dihydroxyacetone phosphate

Proteins
Glycerol-3-phosphate dehydrogenase [NAD(+)] (Gpd1l, D3ZAP9); Glycerol-3-phosphate acyltransferase 2, mitochondrial (Gpat2, D3ZI76); 1-acylglycerol-3-phosphate O-acyltransferase 1; Lipin 2; Diacylglycerol O-acyltransferase 1 (Dgat1, Q9ERM3)

Metabolites
Anteisopentacosanoyl-CoA; Coenzyme A; DG(10:0/12:0/0:0); Decanoyl-CoA; Dihydroxyacetone phosphate; Glycerol 3-phosphate; Hydrogen Ion; LPA(10:0/0:0); Lauroyl-CoA; NAD; NADH; PA(10:0/12:0); Phosphate; TG(10:0/12:0/a-25:0); Water